Organism: Homo sapiens
Category: Metabolic

Summary:
A triglyceride (TG, triacylglycerol, TAG, or triacylglyceride) is an ester derived from glycerol and three fatty acids. Triglycerides are the main constituents of body fat in humans and other animals, as well as vegetable fat. They are also present in the blood to enable the bidirectional transference of adipose fat and blood glucose from the liver, and are a major component of human skin oils. (Wikipedia) De novo biosynthesis of triglycerides is also known as the phosphatidic acid pathway, and it is mainly associated with the liver and adipose tissue. All membrane-localized enzymes are coloured dark green in the image. First, dihydroxyacetone phosphate (or glycerone phosphate) from glycolysis is used by the cytosolic enzyme glycerol-3-phosphate dehydrogenase [NAD(+)] to synthesize sn-glycerol 3-phosphate. Second, the mitochondrial outer membrane enzyme glycerol-3-phosphate acyltransferase esterifies an acyl-group to the sn-1 position of sn-glycerol 3-phosphate to form 1-acyl-sn-glycerol 3-phosphate (lysophosphatidic acid or LPA). The next three steps are localized to the endoplasmic reticulum membrane. The enzyme 1-acyl-sn-glycerol-3-phosphate acyltransferase converts LPA into phosphatidic acid (1,2-diacyl-sn-glycerol 3-phosphate) by esterifying an acyl-group to the sn-2 position of the glycerol backbone. Next, magnesium-dependent phosphatidate phosphatase catalyzes the conversion of phosphatidic acid into diacylglycerol. Last, the enzyme diacylglycerol O-acyltransferase synthesizes triacylglycerol from diacylglycerol and a fatty acyl-CoA.

Reactions and transport:
1. NADH + Dihydroxyacetone phosphate + Hydrogen Ion => NAD + Glycerol 3-phosphate; catalysed by Glycerol-3-phosphate dehydrogenase [NAD(+)], cytoplasmic (GPD1)
2. Anteisopentacosanoyl-CoA + Glycerol 3-phosphate => Coenzyme A + LPA(a-25:0/0:0); catalysed by Glycerol-3-phosphate acyltransferase 1, mitochondrial (GPAM)
3. LPA(a-25:0/0:0) + Isohexadecanoyl-CoA => Coenzyme A + PA(a-25:0/i-16:0); catalysed by 1-acyl-sn-glycerol-3-phosphate acyltransferase alpha (AGPAT1)
4. Water + PA(a-25:0/i-16:0) => Phosphate + DG(a-25:0/i-16:0/0:0); catalysed by Phosphatidate phosphatase LPIN1 (LPIN1)
5. Isodocosanoyl-CoA + DG(a-25:0/i-16:0/0:0) => Coenzyme A + TG(a-25:0/i-16:0/i-22:0); catalysed by Diacylglycerol O-acyltransferase 1 (DGAT1)

Linked pathways:
Glycolysis via Dihydroxyacetone phosphate

Proteins:
Glycerol-3-phosphate acyltransferase 1, mitochondrial (GPAM, Q9HCL2); Glycerol-3-phosphate dehydrogenase [NAD(+)], cytoplasmic (GPD1, P21695); 1-acyl-sn-glycerol-3-phosphate acyltransferase alpha (AGPAT1, Q99943); Diacylglycerol O-acyltransferase 1 (DGAT1, O75907); Phosphatidate phosphatase LPIN1 (LPIN1, Q14693)

Metabolites:
Anteisopentacosanoyl-CoA; Coenzyme A; DG(a-25:0/i-16:0/0:0); Dihydroxyacetone phosphate; Glycerol 3-phosphate; Hydrogen Ion; Isodocosanoyl-CoA; Isohexadecanoyl-CoA; LPA(a-25:0/0:0); NAD; NADH; PA(a-25:0/i-16:0); Phosphate; TG(a-25:0/i-16:0/i-22:0); Water

References:
PMID 18238778, PMID 21873652, PMID 16214399, PMID 8944226, PMID 24549054, PMID 7772607, PMID 14702039, PMID 17974005

Pathway: De Novo Triacylglycerol Biosynthesis TG(a-25:0/i-16:0/i-22:0) (SMP0039401, PW040305)